Cardiolipin Biosynthesis CL(18:0/14:0/18:0/16:0) (SMP0211869)

Organism: Homo sapiens
Category: Metabolite Pathway / Metabolic

Summary:
Cardiolipin (CL) is an important component of the inner mitochondrial membrane where it constitutes about 20% of the total lipid composition. It is essential for the optimal function of numerous enzymes that are involved in mitochondrial energy metabolism (Wikipedia). Cardiolipin biosynthesis occurs mainly in the mitochondria, but there also exists an alternative synthesis route for CDP-diacylglycerol that takes place in the endoplasmic reticulum. This second route may supplement this pathway. All membrane-localized enzymes are coloured dark green in the image. First, dihydroxyacetone phosphate (or glycerone phosphate) from glycolysis is used by the cytosolic enzyme glycerol-3-phosphate dehydrogenase [NAD(+)] to synthesize sn-glycerol 3-phosphate. Second, the mitochondrial outer membrane enzyme glycerol-3-phosphate acyltransferase esterifies an acyl-group to the sn-1 position of sn-glycerol 3-phosphate to form 1-acyl-sn-glycerol 3-phosphate (lysophosphatidic acid or LPA). Third, the enzyme 1-acyl-sn-glycerol-3-phosphate acyltransferase converts LPA into phosphatidic acid (PA or 1,2-diacyl-sn-glycerol 3-phosphate) by esterifying an acyl-group to the sn-2 position of the glycerol backbone. PA is then transferred to the inner mitochondrial membrane to continue cardiolipin synthesis. Fourth, magnesium-dependent phosphatidate cytidylyltransferase catalyzes the conversion of PA into CDP-diacylglycerol. Fifth, CDP-diacylglycerol--glycerol-3-phosphate 3-phosphatidyltransferase synthesizes phosphatidylglycerophosphate (PGP). Sixth, phosphatidylglycerophosphatase and protein-tyrosine phosphatase dephosphorylates PGP to form phosphatidylglycerol (PG). Last, cardiolipin synthase catalyzes the synthesis of cardiolipin by transferring a phosphatidyl group from a second CDP-diacylglycerol to PG. It requires a divalent metal cation cofactor.

Proteins:
Glycerol-3-phosphate dehydrogenase [NAD(+)], cytoplasmic (GPD1, P21695); 1-Acyl-sn-glycerol-3-phosphate acyltransferase epsilon (AGPAT5, Q9NUQ2); Phosphatidate cytidylyltransferase 2 (CDS2, O95674); CDP-diacylglycerol--glycerol-3-phosphate 3-phosphatidyltransferase, mitochondrial (PGS1, Q32NB8); Phosphatidylglycerophosphatase and protein-tyrosine phosphatase 1 (PTPMT1, Q8WUK0); Cardiolipin synthase (CRLS1, Q9UJA2); Glycerol-3-phosphate acyltransferase

Genes in the diagram:
GPAM

Metabolites:
CDP-DG(18:0/14:0); CDP-DG(18:0/16:0); Coenzyme A; Cytidine monophosphate; Cytidine triphosphate; Dihydroxyacetone phosphate; Glycerol 3-phosphate; Heptadecanoyl-CoA; Hydrogen Ion; LysoPA(18:0/0:0); NAD; NADH; PA(18:0/14:0); PG(16:0/16:0); PGP(18:0/14:0); Phosphate; Pyrophosphate; Tetradecanoyl-CoA ; Water

Reactions among these elements:
1. Dihydroxyacetone phosphate + NADH => Glycerol 3-phosphate + NAD; enzyme: Glycerol-3-phosphate dehydrogenase [NAD(+)], cytoplasmic (GPD1)

References:
PMID 16678169, PMID 21173190, PMID 22409430, PMID 18238778, PMID 24549054, PMID 7772607, PMID 14702039, PMID 17974005